Pathway: Metabolic pathways - Rhodococcus sp. 21391 (part 1 of 5)
KEGG pathway rhzq01100
Organism: Rhodococcus sp. 21391 (Prokaryotes > Bacteria > Actinomycetota > Rhodococcus)
Projected from a reference pathway through KEGG orthologs, so not all of it need apply to this organism.
Only part of this genome's gene assignments is listed here.
Class: Pathway map

[Fatty acid biosynthesis, elongation (module M00083, complete in this genome)]
1) Acetyl-[acyl-carrier protein] + Malonyl-[acyl-carrier protein] <=> Acetoacetyl-[acp]. Acetyl-[acyl-carrier protein] + Malonyl-[acyl-carrier protein] <=> Acetoacetyl-[acp] + CO2 + Acyl-carrier protein (R04355, EC 2.3.1.-). Catalysed by fatty acid synthase, bacteria type: GO592_07185.
2) Acetoacetyl-[acp] <=> (3R)-3-Hydroxybutanoyl-[acyl-carrier protein]. (3R)-3-Hydroxybutanoyl-[acyl-carrier protein] + NADP+ <=> Acetoacetyl-[acp] + NADPH + H+ (R04533, EC 1.1.1.100, 2.3.1.-). Catalysed by 3-oxoacyl-[acyl-carrier protein] reductase: fabG (GO592_00065), GO592_00875, GO592_23610, GO592_34615, fabG (GO592_43405); fatty acid synthase, bacteria type: GO592_07185.
3) (3R)-3-Hydroxybutanoyl-[acyl-carrier protein] <=> But-2-enoyl-[acyl-carrier protein]. (3R)-3-Hydroxybutanoyl-[acyl-carrier protein] <=> But-2-enoyl-[acyl-carrier protein] + H2O (R04428, EC 2.3.1.-). Catalysed by fatty acid synthase, bacteria type: GO592_07185.
4) But-2-enoyl-[acyl-carrier protein] <=> Butyryl-[acp]. Butyryl-[acp] + NAD+ <=> But-2-enoyl-[acyl-carrier protein] + NADH + H+ (R04429, EC 2.3.1.-). Catalysed by fatty acid synthase, bacteria type: GO592_07185.
5) Butyryl-[acp] + Malonyl-[acyl-carrier protein] <=> 3-Oxohexanoyl-[acp]. Butyryl-[acp] + Malonyl-[acyl-carrier protein] <=> 3-Oxohexanoyl-[acp] + CO2 + Acyl-carrier protein (R04952, EC 2.3.1.-). Catalysed by fatty acid synthase, bacteria type: GO592_07185.
6) 3-Oxohexanoyl-[acp] <=> (3R)-3-Hydroxyhexanoyl-[acyl-carrier protein]. (3R)-3-Hydroxyhexanoyl-[acyl-carrier protein] + NADP+ <=> 3-Oxohexanoyl-[acp] + NADPH + H+ (R04953, EC 1.1.1.100, 2.3.1.-). Catalysed by 3-oxoacyl-[acyl-carrier protein] reductase: fabG, GO592_00875, GO592_23610, GO592_34615; fatty acid synthase, bacteria type: GO592_07185.
7) (3R)-3-Hydroxyhexanoyl-[acyl-carrier protein] <=> trans-Hex-2-enoyl-[acp]. (3R)-3-Hydroxyhexanoyl-[acyl-carrier protein] <=> trans-Hex-2-enoyl-[acp] + H2O (R04954, EC 2.3.1.-). Catalysed by fatty acid synthase, bacteria type: GO592_07185.
8) trans-Hex-2-enoyl-[acp] <=> Hexanoyl-[acp]. Hexanoyl-[acp] + NAD+ <=> trans-Hex-2-enoyl-[acp] + NADH + H+ (R04955, EC 2.3.1.-). Catalysed by fatty acid synthase, bacteria type: GO592_07185.
9) Hexanoyl-[acp] + Malonyl-[acyl-carrier protein] <=> 3-Oxooctanoyl-[acp]. Hexanoyl-[acp] + Malonyl-[acyl-carrier protein] <=> 3-Oxooctanoyl-[acp] + CO2 + Acyl-carrier protein (R04957, EC 2.3.1.-). Catalysed by fatty acid synthase, bacteria type: GO592_07185.
10) 3-Oxooctanoyl-[acp] <=> (3R)-3-Hydroxyoctanoyl-[acyl-carrier protein]. (3R)-3-Hydroxyoctanoyl-[acyl-carrier protein] + NADP+ <=> 3-Oxooctanoyl-[acp] + NADPH + H+ (R04536, EC 1.1.1.100, 2.3.1.-). Catalysed by 3-oxoacyl-[acyl-carrier protein] reductase: fabG, GO592_00875, GO592_23610, GO592_34615; fatty acid synthase, bacteria type: GO592_07185.
11) (3R)-3-Hydroxyoctanoyl-[acyl-carrier protein] <=> trans-Oct-2-enoyl-[acp]. (3R)-3-Hydroxyoctanoyl-[acyl-carrier protein] <=> trans-Oct-2-enoyl-[acp] + H2O (R04537, EC 2.3.1.-). Catalysed by fatty acid synthase, bacteria type: GO592_07185.
12) trans-Oct-2-enoyl-[acp] <=> Octanoyl-[acp]. Octanoyl-[acp] + NAD+ <=> trans-Oct-2-enoyl-[acp] + NADH + H+ (R04958, EC 2.3.1.-). Catalysed by fatty acid synthase, bacteria type: GO592_07185.
13) Octanoyl-[acp] + Malonyl-[acyl-carrier protein] <=> 3-Oxodecanoyl-[acp]. Octanoyl-[acp] + Malonyl-[acyl-carrier protein] <=> 3-Oxodecanoyl-[acp] + CO2 + Acyl-carrier protein (R04960, EC 2.3.1.-). Catalysed by fatty acid synthase, bacteria type: GO592_07185.
14) 3-Oxodecanoyl-[acp] <=> (3R)-3-Hydroxydecanoyl-[acyl-carrier protein]. (3R)-3-Hydroxydecanoyl-[acyl-carrier protein] + NADP+ <=> 3-Oxodecanoyl-[acp] + NADPH (R04534, EC 1.1.1.100, 2.3.1.-). Catalysed by 3-oxoacyl-[acyl-carrier protein] reductase: fabG, GO592_00875, GO592_23610, GO592_34615; fatty acid synthase, bacteria type: GO592_07185.
15) (3R)-3-Hydroxydecanoyl-[acyl-carrier protein] <=> trans-Dec-2-enoyl-[acp]. (3R)-3-Hydroxydecanoyl-[acyl-carrier protein] <=> trans-Dec-2-enoyl-[acp] + H2O (R04535, EC 2.3.1.-). Catalysed by fatty acid synthase, bacteria type: GO592_07185.
16) trans-Dec-2-enoyl-[acp] <=> Decanoyl-[acp]. Decanoyl-[acp] + NAD+ <=> trans-Dec-2-enoyl-[acp] + NADH + H+ (R04961, EC 2.3.1.-). Catalysed by fatty acid synthase, bacteria type: GO592_07185.
17) Decanoyl-[acp] + Malonyl-[acyl-carrier protein] <=> 3-Oxododecanoyl-[acp]. Decanoyl-[acp] + Malonyl-[acyl-carrier protein] <=> 3-Oxododecanoyl-[acp] + CO2 + Acyl-carrier protein (R04963, EC 2.3.1.-). Catalysed by fatty acid synthase, bacteria type: GO592_07185.
18) 3-Oxododecanoyl-[acp] <=> (3R)-3-Hydroxydodecanoyl-[acyl-carrier protein]. (3R)-3-Hydroxydodecanoyl-[acyl-carrier protein] + NADP+ <=> 3-Oxododecanoyl-[acp] + NADPH + H+ (R04964, EC 1.1.1.100, 2.3.1.-). Catalysed by 3-oxoacyl-[acyl-carrier protein] reductase: fabG, GO592_00875, GO592_23610, GO592_34615; fatty acid synthase, bacteria type: GO592_07185.
19) (3R)-3-Hydroxydodecanoyl-[acyl-carrier protein] <=> trans-Dodec-2-enoyl-[acp]. (3R)-3-Hydroxydodecanoyl-[acyl-carrier protein] <=> trans-Dodec-2-enoyl-[acp] + H2O (R04965, EC 2.3.1.-). Catalysed by fatty acid synthase, bacteria type: GO592_07185.
20) trans-Dodec-2-enoyl-[acp] <=> Dodecanoyl-[acyl-carrier protein]. Dodecanoyl-[acyl-carrier protein] + NAD+ <=> trans-Dodec-2-enoyl-[acp] + NADH + H+ (R04724, EC 2.3.1.-). Catalysed by fatty acid synthase, bacteria type: GO592_07185.
21) Dodecanoyl-[acyl-carrier protein] + Malonyl-[acyl-carrier protein] <=> 3-Oxotetradecanoyl-[acp]. Dodecanoyl-[acyl-carrier protein] + Malonyl-[acyl-carrier protein] <=> 3-Oxotetradecanoyl-[acp] + CO2 + Acyl-carrier protein (R04726, EC 2.3.1.-). Catalysed by fatty acid synthase, bacteria type: GO592_07185.
22) 3-Oxotetradecanoyl-[acp] <=> (3R)-3-Hydroxytetradecanoyl-[acyl-carrier protein]. (3R)-3-Hydroxytetradecanoyl-[acyl-carrier protein] + NADP+ <=> 3-Oxotetradecanoyl-[acp] + NADPH + H+ (R04566, EC 1.1.1.100, 2.3.1.-). Catalysed by 3-oxoacyl-[acyl-carrier protein] reductase: fabG, GO592_00875, GO592_23610, GO592_34615; fatty acid synthase, bacteria type: GO592_07185.
23) (3R)-3-Hydroxytetradecanoyl-[acyl-carrier protein] <=> trans-Tetradec-2-enoyl-[acp]. (3R)-3-Hydroxytetradecanoyl-[acyl-carrier protein] <=> trans-Tetradec-2-enoyl-[acp] + H2O (R04568, EC 2.3.1.-). Catalysed by fatty acid synthase, bacteria type: GO592_07185.
24) trans-Tetradec-2-enoyl-[acp] <=> Tetradecanoyl-[acp]. Tetradecanoyl-[acp] + NAD+ <=> trans-Tetradec-2-enoyl-[acp] + NADH + H+ (R04966, EC 2.3.1.-). Catalysed by fatty acid synthase, bacteria type: GO592_07185.
25) Tetradecanoyl-[acp] + Malonyl-[acyl-carrier protein] <=> 3-Oxohexadecanoyl-[acp]. Tetradecanoyl-[acp] + Malonyl-[acyl-carrier protein] <=> 3-Oxohexadecanoyl-[acp] + CO2 + Acyl-carrier protein (R04968, EC 2.3.1.-). Catalysed by fatty acid synthase, bacteria type: GO592_07185.
26) 3-Oxohexadecanoyl-[acp] <=> (3R)-3-Hydroxypalmitoyl-[acyl-carrier protein]. (3R)-3-Hydroxypalmitoyl-[acyl-carrier protein] + NADP+ <=> 3-Oxohexadecanoyl-[acp] + NADPH + H+ (R04543, EC 1.1.1.100, 2.3.1.-). Catalysed by 3-oxoacyl-[acyl-carrier protein] reductase: fabG, GO592_00875, GO592_23610, GO592_34615; fatty acid synthase, bacteria type: GO592_07185.
27) (3R)-3-Hydroxypalmitoyl-[acyl-carrier protein] <=> trans-Hexadec-2-enoyl-[acp]. (3R)-3-Hydroxypalmitoyl-[acyl-carrier protein] <=> trans-Hexadec-2-enoyl-[acp] + H2O (R04544, EC 2.3.1.-). Catalysed by fatty acid synthase, bacteria type: GO592_07185.
28) trans-Hexadec-2-enoyl-[acp] <=> Hexadecanoyl-[acp]. Hexadecanoyl-[acp] + NAD+ <=> trans-Hexadec-2-enoyl-[acp] + NADH + H+ (R04969, EC 2.3.1.-). Catalysed by fatty acid synthase, bacteria type: GO592_07185.

[beta-Oxidation (module M00087, complete in this genome)]
1) Palmitoyl-CoA <=> trans-Hexadec-2-enoyl-CoA. Palmitoyl-CoA + FAD <=> trans-Hexadec-2-enoyl-CoA + FADH2 (R01279, EC 1.3.8.7). Catalysed by acyl-CoA dehydrogenase: GO592_02830, GO592_29775, GO592_31395.
2) trans-Hexadec-2-enoyl-CoA <=> (S)-3-Hydroxyhexadecanoyl-CoA. (S)-3-Hydroxyhexadecanoyl-CoA <=> trans-Hexadec-2-enoyl-CoA + H2O (R04738, EC 4.2.1.17). Catalysed by enoyl-CoA hydratase: GO592_06595, GO592_12090, GO592_29175; 3-hydroxyacyl-CoA dehydrogenase / enoyl-CoA hydratase / 3-hydroxybutyryl-CoA epimerase: GO592_19225.
3) (S)-3-Hydroxyhexadecanoyl-CoA <=> 3-Oxopalmitoyl-CoA. (S)-3-Hydroxyhexadecanoyl-CoA + NAD+ <=> 3-Oxopalmitoyl-CoA + NADH + H+ (R04737, EC 1.1.1.35). Catalysed by 3-hydroxyacyl-CoA dehydrogenase / enoyl-CoA hydratase / 3-hydroxybutyryl-CoA epimerase: GO592_19225.
4) 3-Oxopalmitoyl-CoA <=> Tetradecanoyl-CoA + Acetyl-CoA. Tetradecanoyl-CoA + Acetyl-CoA <=> CoA + 3-Oxopalmitoyl-CoA (R03991, EC 2.3.1.16). Catalysed by acetyl-CoA acyltransferase: GO592_00610, GO592_03035, GO592_15555, GO592_24290, GO592_29845.
5) Tetradecanoyl-CoA <=> trans-Tetradec-2-enoyl-CoA. Tetradecanoyl-CoA + FAD <=> trans-Tetradec-2-enoyl-CoA + FADH2 (R03990, EC 1.3.8.7). Catalysed by acyl-CoA dehydrogenase: GO592_02830, GO592_29775, GO592_31395.
6) trans-Tetradec-2-enoyl-CoA <=> (S)-3-Hydroxytetradecanoyl-CoA. (S)-3-Hydroxytetradecanoyl-CoA <=> trans-Tetradec-2-enoyl-CoA + H2O (R04740, EC 4.2.1.17). Catalysed by enoyl-CoA hydratase: GO592_06595, GO592_12090, GO592_29175; 3-hydroxyacyl-CoA dehydrogenase / enoyl-CoA hydratase / 3-hydroxybutyryl-CoA epimerase: GO592_19225.
7) (S)-3-Hydroxytetradecanoyl-CoA <=> 3-Oxotetradecanoyl-CoA. (S)-3-Hydroxytetradecanoyl-CoA + NAD+ <=> 3-Oxotetradecanoyl-CoA + NADH (R04739, EC 1.1.1.35). Catalysed by 3-hydroxyacyl-CoA dehydrogenase / enoyl-CoA hydratase / 3-hydroxybutyryl-CoA epimerase: GO592_19225.
8) 3-Oxotetradecanoyl-CoA <=> Lauroyl-CoA + Acetyl-CoA. Lauroyl-CoA + Acetyl-CoA <=> CoA + 3-Oxotetradecanoyl-CoA (R03858, EC 2.3.1.16). Catalysed by acetyl-CoA acyltransferase: GO592_00610, GO592_03035, GO592_15555, GO592_24290, GO592_29845.
9) Lauroyl-CoA <=> 2-trans-Dodecenoyl-CoA. Lauroyl-CoA + FAD <=> 2-trans-Dodecenoyl-CoA + FADH2 (R03857, EC 1.3.8.7). Catalysed by acyl-CoA dehydrogenase: GO592_02830, GO592_29775, GO592_31395.
10) 2-trans-Dodecenoyl-CoA <=> (S)-3-Hydroxydodecanoyl-CoA. (S)-3-Hydroxydodecanoyl-CoA <=> 2-trans-Dodecenoyl-CoA + H2O (R04170, EC 4.2.1.17). Catalysed by enoyl-CoA hydratase: GO592_06595, GO592_12090, GO592_29175; 3-hydroxyacyl-CoA dehydrogenase / enoyl-CoA hydratase / 3-hydroxybutyryl-CoA epimerase: GO592_19225.
11) (S)-3-Hydroxydodecanoyl-CoA <=> 3-Oxododecanoyl-CoA. (S)-3-Hydroxydodecanoyl-CoA + NAD+ <=> 3-Oxododecanoyl-CoA + NADH + H+ (R04741, EC 1.1.1.35). Catalysed by 3-hydroxyacyl-CoA dehydrogenase / enoyl-CoA hydratase / 3-hydroxybutyryl-CoA epimerase: GO592_19225.
12) 3-Oxododecanoyl-CoA <=> Decanoyl-CoA + Acetyl-CoA. Decanoyl-CoA + Acetyl-CoA <=> CoA + 3-Oxododecanoyl-CoA (R04742, EC 2.3.1.16). Catalysed by acetyl-CoA acyltransferase: GO592_00610, GO592_03035, GO592_15555, GO592_24290, GO592_29845.
13) Decanoyl-CoA <=> trans-Dec-2-enoyl-CoA. Decanoyl-CoA + FAD <=> trans-Dec-2-enoyl-CoA + FADH2 (R04754, EC 1.3.8.7). Catalysed by acyl-CoA dehydrogenase: GO592_02830, GO592_29775, GO592_31395.
14) trans-Dec-2-enoyl-CoA <=> (S)-Hydroxydecanoyl-CoA. (S)-Hydroxydecanoyl-CoA <=> trans-Dec-2-enoyl-CoA + H2O (R04744, EC 4.2.1.17). Catalysed by enoyl-CoA hydratase: GO592_06595, GO592_12090, GO592_29175; 3-hydroxyacyl-CoA dehydrogenase / enoyl-CoA hydratase / 3-hydroxybutyryl-CoA epimerase: GO592_19225.
15) (S)-Hydroxydecanoyl-CoA <=> 3-Oxodecanoyl-CoA. Reaction R04743.
16) 3-Oxodecanoyl-CoA <=> Octanoyl-CoA + Acetyl-CoA. Octanoyl-CoA + Acetyl-CoA <=> CoA + 3-Oxodecanoyl-CoA (R03778, EC 2.3.1.16). Catalysed by acetyl-CoA acyltransferase: GO592_00610, GO592_03035, GO592_15555, GO592_24290, GO592_29845.
17) Octanoyl-CoA <=> trans-Oct-2-enoyl-CoA. Octanoyl-CoA + FAD <=> trans-Oct-2-enoyl-CoA + FADH2 (R03777, EC 1.3.8.7). Catalysed by acyl-CoA dehydrogenase: GO592_02830, GO592_29775, GO592_31395.
18) trans-Oct-2-enoyl-CoA <=> (S)-3-Hydroxyoctanoyl-CoA. (S)-3-Hydroxyoctanoyl-CoA <=> trans-Oct-2-enoyl-CoA + H2O (R04746, EC 4.2.1.17). Catalysed by enoyl-CoA hydratase: GO592_06595, GO592_12090, GO592_29175; 3-hydroxyacyl-CoA dehydrogenase / enoyl-CoA hydratase / 3-hydroxybutyryl-CoA epimerase: GO592_19225.
19) (S)-3-Hydroxyoctanoyl-CoA <=> 3-Oxooctanoyl-CoA. (S)-3-Hydroxyoctanoyl-CoA + NAD+ <=> 3-Oxooctanoyl-CoA + NADH + H+ (R04745, EC 1.1.1.35). Catalysed by 3-hydroxyacyl-CoA dehydrogenase / enoyl-CoA hydratase / 3-hydroxybutyryl-CoA epimerase: GO592_19225.
20) 3-Oxooctanoyl-CoA <=> Hexanoyl-CoA + Acetyl-CoA. Hexanoyl-CoA + Acetyl-CoA <=> CoA + 3-Oxooctanoyl-CoA (R04747, EC 2.3.1.16). Catalysed by acetyl-CoA acyltransferase: GO592_00610, GO592_03035, GO592_15555, GO592_24290, GO592_29845.
21) Hexanoyl-CoA <=> trans-Hex-2-enoyl-CoA. Hexanoyl-CoA + FAD <=> trans-Hex-2-enoyl-CoA + FADH2 (R04751, EC 1.3.8.7). Catalysed by acyl-CoA dehydrogenase: GO592_02830, GO592_29775, GO592_31395.
22) trans-Hex-2-enoyl-CoA <=> (S)-Hydroxyhexanoyl-CoA. (S)-Hydroxyhexanoyl-CoA <=> trans-Hex-2-enoyl-CoA + H2O (R04749, EC 4.2.1.17). Catalysed by enoyl-CoA hydratase: GO592_06595, GO592_12090, GO592_29175; 3-hydroxyacyl-CoA dehydrogenase / enoyl-CoA hydratase / 3-hydroxybutyryl-CoA epimerase: GO592_19225.
23) (S)-Hydroxyhexanoyl-CoA <=> 3-Oxohexanoyl-CoA. (S)-Hydroxyhexanoyl-CoA + NAD+ <=> 3-Oxohexanoyl-CoA + NADH + H+ (R04748, EC 1.1.1.35). Catalysed by 3-hydroxyacyl-CoA dehydrogenase / enoyl-CoA hydratase / 3-hydroxybutyryl-CoA epimerase: GO592_19225.
24) 3-Oxohexanoyl-CoA <=> Butanoyl-CoA + Acetyl-CoA. Acetyl-CoA + Butanoyl-CoA <=> CoA + 3-Oxohexanoyl-CoA (R01177, EC 2.3.1.16, 2.3.1.9). Catalysed by acetyl-CoA C-acetyltransferase: GO592_01840, GO592_07605, GO592_34575; acetyl-CoA acyltransferase: GO592_00610, GO592_03035, GO592_15555, GO592_24290, GO592_29845.
25) Butanoyl-CoA <=> Crotonoyl-CoA. Butanoyl-CoA + FAD <=> FADH2 + Crotonoyl-CoA (R01175, EC 1.3.8.7). Catalysed by acyl-CoA dehydrogenase: GO592_02830, GO592_29775, GO592_31395.
26) Crotonoyl-CoA <=> (S)-3-Hydroxybutanoyl-CoA. (S)-3-Hydroxybutanoyl-CoA <=> Crotonoyl-CoA + H2O (R03026, EC 4.2.1.17). Catalysed by enoyl-CoA hydratase: GO592_06595, GO592_12090, GO592_29175; 3-hydroxyacyl-CoA dehydrogenase / enoyl-CoA hydratase / 3-hydroxybutyryl-CoA epimerase: GO592_19225.
27) (S)-3-Hydroxybutanoyl-CoA <=> Acetoacetyl-CoA. (S)-3-Hydroxybutanoyl-CoA + NAD+ <=> Acetoacetyl-CoA + NADH + H+ (R01975, EC 1.1.1.35). Catalysed by 3-hydroxyacyl-CoA dehydrogenase / enoyl-CoA hydratase / 3-hydroxybutyryl-CoA epimerase: GO592_19225.
28) Acetoacetyl-CoA <=> Acetyl-CoA. 2 Acetyl-CoA <=> CoA + Acetoacetyl-CoA (R00238, EC 2.3.1.16, 2.3.1.9). Catalysed by acetyl-CoA C-acetyltransferase: GO592_01840, GO592_07605, GO592_34575; acetyl-CoA acyltransferase: GO592_00610, GO592_03035, GO592_15555, GO592_24290, GO592_29845.

[Valine/isoleucine biosynthesis, pyruvate => valine / 2-oxobutanoate => isoleucine (module M00019, complete in this genome)]
1) Pyruvate <=> (S)-2-Acetolactate. (S)-2-Acetolactate + CO2 <=> 2 Pyruvate (R00226, EC 2.2.1.6). Catalysed by acetolactate synthase I/III small subunit: ilvN (GO592_17065).
2) (S)-2-Acetolactate <=> 3-Hydroxy-3-methyl-2-oxobutanoic acid (R05071, EC 1.1.1.86). Catalysed by ketol-acid reductoisomerase: ilvC (GO592_17060).
3) 3-Hydroxy-3-methyl-2-oxobutanoic acid => (R)-2,3-Dihydroxy-3-methylbutanoate. (R)-2,3-Dihydroxy-3-methylbutanoate + NADP+ <=> 3-Hydroxy-3-methyl-2-oxobutanoic acid + NADPH + H+ (R04440, EC 1.1.1.86). Catalysed by ketol-acid reductoisomerase: ilvC.
  Alternative to steps 2-3: (S)-2-Acetolactate => (R)-2,3-Dihydroxy-3-methylbutanoate. (R)-2,3-Dihydroxy-3-methylbutanoate + NADP+ <=> (S)-2-Acetolactate + NADPH + H+ (R04439, EC 1.1.1.86). Catalysed by ketol-acid reductoisomerase: ilvC.
4) (R)-2,3-Dihydroxy-3-methylbutanoate <=> 3-Methyl-2-oxobutanoic acid. (R)-2,3-Dihydroxy-3-methylbutanoate <=> 3-Methyl-2-oxobutanoic acid + H2O (R04441, EC 4.2.1.9). Catalysed by dihydroxy-acid dehydratase: ilvD (GO592_17080), ilvD (GO592_24180).
5) 3-Methyl-2-oxobutanoic acid <=> L-Valine. L-Valine + 2-Oxoglutarate <=> 3-Methyl-2-oxobutanoic acid + L-Glutamate (R01214, EC 2.6.1.42). Catalysed by branched-chain amino acid aminotransferase: GO592_00170.
6) New starting compound: 2-Oxobutanoate <=> (S)-2-Aceto-2-hydroxybutanoate. Pyruvate + 2-Oxobutanoate <=> (S)-2-Aceto-2-hydroxybutanoate + CO2 (R08648, EC 2.2.1.6). Catalysed by acetolactate synthase I/III small subunit: ilvN.
7) (S)-2-Aceto-2-hydroxybutanoate <=> (R)-3-Hydroxy-3-methyl-2-oxopentanoate (R05069, EC 1.1.1.86). Catalysed by ketol-acid reductoisomerase: ilvC.
8) (R)-3-Hydroxy-3-methyl-2-oxopentanoate => (R)-2,3-Dihydroxy-3-methylpentanoate. (R)-2,3-Dihydroxy-3-methylpentanoate + NADP+ <=> (R)-3-Hydroxy-3-methyl-2-oxopentanoate + NADPH + H+ (R05068, EC 1.1.1.86). Catalysed by ketol-acid reductoisomerase: ilvC.
9) (R)-2,3-Dihydroxy-3-methylpentanoate <=> (S)-3-Methyl-2-oxopentanoic acid. (R)-2,3-Dihydroxy-3-methylpentanoate <=> (S)-3-Methyl-2-oxopentanoic acid + H2O (R05070, EC 4.2.1.9). Catalysed by dihydroxy-acid dehydratase: ilvD.
10) (S)-3-Methyl-2-oxopentanoic acid <=> L-Isoleucine. L-Isoleucine + 2-Oxoglutarate <=> (S)-3-Methyl-2-oxopentanoic acid + L-Glutamate (R02199, EC 2.6.1.42). Catalysed by branched-chain amino acid aminotransferase: GO592_00170.

[Meromycolic acid biosynthesis, initiation and elongation FAS II (KasA) (module M00885, complete in this genome)]
1) Acetyl-CoA <=> Malonyl-CoA. ATP + Acetyl-CoA + HCO3- <=> ADP + Orthophosphate + Malonyl-CoA (R00742, EC 6.4.1.2). Catalysed by acetyl-CoA carboxylase biotin carboxyl carrier protein: GO592_17860.
2) Malonyl-CoA + Acyl-carrier protein <=> Malonyl-[acyl-carrier protein]. Malonyl-CoA + Acyl-carrier protein <=> CoA + Malonyl-[acyl-carrier protein] (R01626, EC 2.3.1.-). Catalysed by fatty acid synthase, bacteria type: GO592_07185.
3) Long-chain acyl-CoA + Malonyl-[acyl-carrier protein] => Long-chain 3-oxoacyl-[acyl-carrier protein]. Reaction R13257.
4) From the product of step 2: Long-chain acyl-[acyl-carrier protein] + Malonyl-[acyl-carrier protein] => Long-chain 3-oxoacyl-[acyl-carrier protein]. Reaction R13258.
5) Long-chain 3-oxoacyl-[acyl-carrier protein] => Long-chain (3R)-3-hydroxyacyl-[acyl-carrier protein]. Reaction R13259.
6) Long-chain (3R)-3-hydroxyacyl-[acyl-carrier protein] => Long-chain trans-2-enoyl-[acyl-carrier protein]. Long-chain (3R)-3-hydroxyacyl-[acyl-carrier protein] <=> Long-chain trans-2-enoyl-[acyl-carrier protein] + H2O (R13260, EC 4.2.1.-). Catalysed by meromycolic acid (3R)-3-hydroxyacyl-[acyl-carrier protein] dehydratase HadB: hadB (GO592_04630).
7) Long-chain trans-2-enoyl-[acyl-carrier protein] => Long-chain acyl-[acyl-carrier protein]. Long-chain acyl-[acyl-carrier protein] + NAD+ <=> Long-chain trans-2-enoyl-[acyl-carrier protein] + NADH + H+ (R13261, EC 1.3.1.118). Catalysed by meromycolic acid enoyl-[acyl-carrier protein] reductase: fabI (GO592_13905).
8) From the product of step 2: Very-long-chain acyl-[acyl-carrier protein] + Malonyl-[acyl-carrier protein] => Very-long-chain 3-oxoacyl-[acyl-carrier protein]. Reaction R13262.
9) Very-long-chain 3-oxoacyl-[acyl-carrier protein] => Very-long-chain (3R)-3-hydroxyacyl-[acyl-carrier protein]. Reaction R13263.
10) Very-long-chain (3R)-3-hydroxyacyl-[acyl-carrier protein] => Very-long-chain trans-2-enoyl-[acyl-carrier protein]. Very-long-chain (3R)-3-hydroxyacyl-[acyl-carrier protein] <=> Very-long-chain trans-2-enoyl-[acyl-carrier protein] + H2O (R13264, EC 4.2.1.-). Catalysed by meromycolic acid (3R)-3-hydroxyacyl-[acyl-carrier protein] dehydratase HadB: hadB.
11) Very-long-chain trans-2-enoyl-[acyl-carrier protein] => Very-long-chain acyl-[acyl-carrier protein]. Very-long-chain acyl-[acyl-carrier protein] + NAD+ <=> Very-long-chain trans-2-enoyl-[acyl-carrier protein] + NADH + H+ (R13265, EC 1.3.1.118). Catalysed by meromycolic acid enoyl-[acyl-carrier protein] reductase: fabI.
12) From the product of step 2: Ultra-long-chain mono-unsaturated acyl-[acyl-carrier protein] + Malonyl-[acyl-carrier protein] <=> Ultra-long-chain mono-unsaturated 3-oxo-fatty acyl-[acyl-carrier protein]. Reaction R13266.
13) Ultra-long-chain mono-unsaturated 3-oxo-fatty acyl-[acyl-carrier protein] <=> Ultra-long-chain mono-unsaturated (3R)-3-hydroxyacyl-[acyl-carrier protein]. Reaction R13267.
14) Ultra-long-chain mono-unsaturated (3R)-3-hydroxyacyl-[acyl-carrier protein] <=> Ultra-long-chain mono-unsaturated trans-2-enoyl-[acyl-carrier protein]. Ultra-long-chain mono-unsaturated (3R)-3-hydroxyacyl-[acyl-carrier protein] <=> Ultra-long-chain mono-unsaturated trans-2-enoyl-[acyl-carrier protein] + H2O (R13268, EC 4.2.1.-). Catalysed by meromycolic acid (3R)-3-hydroxyacyl-[acyl-carrier protein] dehydratase HadB: hadB.
15) Ultra-long-chain mono-unsaturated trans-2-enoyl-[acyl-carrier protein] <=> Ultra-long-chain mono-unsaturated acyl-[acyl-carrier protein]. Ultra-long-chain mono-unsaturated acyl-[acyl-carrier protein] + NAD+ <=> Ultra-long-chain mono-unsaturated trans-2-enoyl-[acyl-carrier protein] + NADH + H+ (R13269, EC 1.3.1.118). Catalysed by meromycolic acid enoyl-[acyl-carrier protein] reductase: fabI.

[Cobalamin biosynthesis, cobyrinate a,c-diamide => cobalamin (module M00122, complete in this genome)]
1) Cob(II)yrinate a,c diamide <=> Adenosyl cobyrinate a,c diamide. 2 ATP + 2 Cob(II)yrinate a,c diamide + [Reduced NADPH---hemoprotein reductase] <=> 2 Triphosphate + 2 Adenosyl cobyrinate a,c diamide + [Oxidized NADPH---hemoprotein reductase] (R12184, EC 2.5.1.17). Catalysed by cob(I)alamin adenosyltransferase: cobO (GO592_16500).
2) Adenosyl cobyrinate a,c diamide <=> Adenosyl cobyrinate hexaamide. Reaction R05225.
3) Adenosyl cobyrinate hexaamide <=> Adenosyl cobinamide. Reaction R07302.
4) Adenosyl cobinamide <=> Adenosyl cobinamide phosphate. Adenosyl cobinamide + ATP <=> Adenosyl cobinamide phosphate + ADP (R05221, EC 2.7.1.156). Catalysed by adenosylcobinamide kinase / adenosylcobinamide-phosphate guanylyltransferase: cobU (GO592_08590). Alternatively: Adenosyl cobinamide + GTP <=> Adenosyl cobinamide phosphate + GDP (R06558, EC 2.7.1.156). Catalysed by adenosylcobinamide kinase / adenosylcobinamide-phosphate guanylyltransferase: cobU.
5) Adenosyl cobinamide phosphate <=> Adenosine-GDP-cobinamide. Adenosyl cobinamide phosphate + GTP <=> Adenosine-GDP-cobinamide + Diphosphate (R05222, EC 2.7.7.62). Catalysed by adenosylcobinamide kinase / adenosylcobinamide-phosphate guanylyltransferase: cobU.
6) New starting compound: Dimethylbenzimidazole <=> N1-(5-Phospho-alpha-D-ribosyl)-5,6-dimethylbenzimidazole. Nicotinate D-ribonucleotide + Dimethylbenzimidazole <=> Nicotinate + N1-(5-Phospho-alpha-D-ribosyl)-5,6-dimethylbenzimidazole + H+ (R04148, EC 2.4.2.21). Catalysed by nicotinate-nucleotide--dimethylbenzimidazole phosphoribosyltransferase: cobT (GO592_08585).
7) N1-(5-Phospho-alpha-D-ribosyl)-5,6-dimethylbenzimidazole <=> alpha-Ribazole. Reaction R04594.
8) Adenosine-GDP-cobinamide + alpha-Ribazole <=> Cobamide coenzyme. Cobamide coenzyme + GMP <=> Adenosine-GDP-cobinamide + alpha-Ribazole (R05223, EC 2.7.8.26). Catalysed by adenosylcobinamide-GDP ribazoletransferase: GO592_08580.

[Histidine biosynthesis, PRPP => histidine (module M00026, complete in this genome)]
1) 5-Phospho-alpha-D-ribose 1-diphosphate <=> 1-(5-Phospho-D-ribosyl)-ATP. Reaction R01071.
2) 1-(5-Phospho-D-ribosyl)-ATP <=> Phosphoribosyl-AMP. Reaction R04035.
3) Phosphoribosyl-AMP <=> 5-(5-Phospho-D-ribosylaminoformimino)-1-(5-phosphoribosyl)-imidazole-4-carboxamide. Phosphoribosyl-AMP + H2O <=> 5-(5-Phospho-D-ribosylaminoformimino)-1-(5-phosphoribosyl)-imidazole-4-carboxamide (R04037, EC 3.5.4.19). Catalysed by phosphoribosyl-AMP cyclohydrolase: hisI (GO592_09215).
4) 5-(5-Phospho-D-ribosylaminoformimino)-1-(5-phosphoribosyl)-imidazole-4-carboxamide <=> N-(5'-Phospho-D-1'-ribulosylformimino)-5-amino-1-(5''-phospho-D-ribosyl)-4-imidazolecarboxamide. Reaction R04640.
5) N-(5'-Phospho-D-1'-ribulosylformimino)-5-amino-1-(5''-phospho-D-ribosyl)-4-imidazolecarboxamide <=> D-erythro-1-(Imidazol-4-yl)glycerol 3-phosphate. N-(5'-Phospho-D-1'-ribulosylformimino)-5-amino-1-(5''-phospho-D-ribosyl)-4-imidazolecarboxamide + L-Glutamine <=> D-erythro-1-(Imidazol-4-yl)glycerol 3-phosphate + 1-(5'-Phosphoribosyl)-5-amino-4-imidazolecarboxamide + L-Glutamate (R04558, EC 4.3.2.10). Catalysed by imidazole glycerol-phosphate synthase subunit HisF: hisF (GO592_09210); imidazole glycerol-phosphate synthase subunit HisH: hisH (GO592_09190).
6) D-erythro-1-(Imidazol-4-yl)glycerol 3-phosphate <=> 3-(Imidazol-4-yl)-2-oxopropyl phosphate. Reaction R03457.
7) 3-(Imidazol-4-yl)-2-oxopropyl phosphate <=> L-Histidinol phosphate. Reaction R03243.
8) L-Histidinol phosphate <=> L-Histidinol. L-Histidinol phosphate + H2O <=> L-Histidinol + Orthophosphate (R03013, EC 3.1.3.15). Catalysed by histidinol-phosphatase: hisN (GO592_17580).
9) L-Histidinol <=> L-Histidinal. L-Histidinol + NAD+ <=> L-Histidinal + NADH + H+ (R03012, EC 1.1.1.23). Catalysed by histidinol dehydrogenase: hisD (GO592_09165).
10) L-Histidinal <=> L-Histidine. L-Histidinal + H2O + NAD+ <=> L-Histidine + NADH + H+ (R01163, EC 1.1.1.23). Catalysed by histidinol dehydrogenase: hisD.

[Guanine ribonucleotide biosynthesis, IMP => GDP,GTP (module M00050, complete in this genome)]
1) IMP <=> Xanthosine 5'-phosphate. IMP + NAD+ + H2O <=> Xanthosine 5'-phosphate + NADH + H+ (R01130, EC 1.1.1.205). Catalysed by IMP dehydrogenase: guaB (GO592_18630).
2) Xanthosine 5'-phosphate <=> GMP. ATP + Xanthosine 5'-phosphate + Ammonia <=> AMP + Diphosphate + GMP (R01230, EC 6.3.5.2). Catalysed by GMP synthase (glutamine-hydrolysing): guaA (GO592_18615). Alternatively: ATP + Xanthosine 5'-phosphate + L-Glutamine + H2O <=> AMP + Diphosphate + GMP + L-Glutamate (R01231, EC 6.3.5.2). Catalysed by GMP synthase (glutamine-hydrolysing): guaA.
3) GMP <=> GDP. ATP + GMP <=> ADP + GDP (R00332, EC 2.7.4.8). Catalysed by guanylate kinase: gmk (GO592_14215).
4) GDP <=> GTP. ATP + GDP <=> ADP + GTP (R00330, EC 2.7.4.6). Catalysed by nucleoside-diphosphate kinase: ndk (GO592_07735).

[Glyoxylate cycle (module M00012, complete in this genome)]
1) Acetyl-CoA + Oxaloacetate <=> Citrate. Citrate + CoA <=> Acetyl-CoA + H2O + Oxaloacetate (R00351, EC 2.3.3.1). Catalysed by citrate synthase: GO592_24615.
2) Citrate <=> cis-Aconitate. Citrate <=> cis-Aconitate + H2O (R01325, EC 4.2.1.3). Catalysed by aconitate hydratase A / 2-methylisocitrate dehydratase: acnA (GO592_13940), GO592_41115.
3) cis-Aconitate <=> Isocitrate. Isocitrate <=> cis-Aconitate + H2O (R01900, EC 4.2.1.3). Catalysed by aconitate hydratase A / 2-methylisocitrate dehydratase: acnA, GO592_41115.
4) Isocitrate <=> Glyoxylate. Isocitrate <=> Succinate + Glyoxylate (R00479, EC 4.1.3.1). Catalysed by isocitrate/methylisocitrate lyase: aceA (GO592_03955).
5) Acetyl-CoA + Glyoxylate <=> (S)-Malate. (S)-Malate + CoA <=> Acetyl-CoA + H2O + Glyoxylate (R00472, EC 2.3.3.9). Catalysed by malate synthase: GO592_01600.
6) (S)-Malate <=> Oxaloacetate. Reaction R00342.

[Biotin biosynthesis, pimeloyl-ACP/CoA => biotin (module M00123, complete in this genome)]
1) Pimeloyl-[acyl-carrier protein] <=> 8-Amino-7-oxononanoate. Pimeloyl-[acyl-carrier protein] + L-Alanine <=> 8-Amino-7-oxononanoate + Acyl-carrier protein + CO2 (R10124, EC 2.3.1.47). Catalysed by 8-amino-7-oxononanoate synthase: GO592_09040.
2) New starting compound: Pimeloyl-CoA <=> 8-Amino-7-oxononanoate. Pimeloyl-CoA + L-Alanine <=> 8-Amino-7-oxononanoate + CoA + CO2 (R03210, EC 2.3.1.47). Catalysed by 8-amino-7-oxononanoate synthase: GO592_09040.
3) 8-Amino-7-oxononanoate <=> 7,8-Diaminononanoate. S-Adenosyl-L-methionine + 8-Amino-7-oxononanoate <=> S-Adenosyl-4-methylthio-2-oxobutanoate + 7,8-Diaminononanoate (R03231, EC 2.6.1.62). Catalysed by adenosylmethionine---8-amino-7-oxononanoate aminotransferase: GO592_09035.
4) 7,8-Diaminononanoate <=> Dethiobiotin. ATP + 7,8-Diaminononanoate + CO2 <=> ADP + Orthophosphate + Dethiobiotin (R03182, EC 6.3.3.3). Catalysed by dethiobiotin synthetase: bioD (GO592_09045).
5) Dethiobiotin <=> Biotin. Dethiobiotin + Sulfur donor + 2 S-Adenosyl-L-methionine + 2 e- + 2 H+ <=> Biotin + 2 L-Methionine + 2 5'-Deoxyadenosine (R01078, EC 2.8.1.6). Catalysed by biotin synthase: bioB (GO592_09100).

[Shikimate pathway, phosphoenolpyruvate + erythrose-4P => chorismate (module M00022, complete in this genome)]
1) Phosphoenolpyruvate + D-Erythrose 4-phosphate <=> 2-Dehydro-3-deoxy-D-arabino-heptonate 7-phosphate. Phosphoenolpyruvate + D-Erythrose 4-phosphate + H2O <=> 2-Dehydro-3-deoxy-D-arabino-heptonate 7-phosphate + Orthophosphate (R01826, EC 2.5.1.54). Catalysed by 3-deoxy-7-phosphoheptulonate synthase: GO592_08750.
2) 2-Dehydro-3-deoxy-D-arabino-heptonate 7-phosphate <=> 3-Dehydroquinate. Reaction R03083.
3) 3-Dehydroquinate <=> 3-Dehydroshikimate. 3-Dehydroquinate <=> 3-Dehydroshikimate + H2O (R03084, EC 4.2.1.10). Catalysed by 3-dehydroquinate dehydratase II: aroQ (GO592_07465).
4) 3-Dehydroshikimate <=> Shikimate. Reaction R02413.
5) Shikimate <=> Shikimate 3-phosphate. Reaction R02412.
6) Shikimate 3-phosphate <=> 5-O-(1-Carboxyvinyl)-3-phosphoshikimate. Phosphoenolpyruvate + Shikimate 3-phosphate <=> Orthophosphate + 5-O-(1-Carboxyvinyl)-3-phosphoshikimate (R03460, EC 2.5.1.19). Catalysed by 3-phosphoshikimate 1-carboxyvinyltransferase: aroA (GO592_17885).
7) 5-O-(1-Carboxyvinyl)-3-phosphoshikimate <=> Chorismate. 5-O-(1-Carboxyvinyl)-3-phosphoshikimate <=> Chorismate + Orthophosphate (R01714, EC 4.2.3.5). Catalysed by chorismate synthase: aroC (GO592_14290).

[Citrate cycle, second carbon oxidation, 2-oxoglutarate => oxaloacetate (module M00011, complete in this genome)]
1) 2-Oxoglutarate + Enzyme N6-(lipoyl)lysine => [Dihydrolipoyllysine-residue succinyltransferase] S-succinyldihydrolipoyllysine. 2-Oxoglutarate + Thiamin diphosphate <=> 3-Carboxy-1-hydroxypropyl-ThPP + CO2 (R00621, EC 1.2.4.2). Catalysed by multifunctional 2-oxoglutarate metabolism enzyme: GO592_19660. Then: 3-Carboxy-1-hydroxypropyl-ThPP + Enzyme N6-(lipoyl)lysine <=> [Dihydrolipoyllysine-residue succinyltransferase] S-succinyldihydrolipoyllysine + Thiamin diphosphate (R03316, EC 1.2.4.2). Catalysed by multifunctional 2-oxoglutarate metabolism enzyme: GO592_19660. Alternatively: 2-Oxoglutarate + Enzyme N6-(lipoyl)lysine <=> [Dihydrolipoyllysine-residue succinyltransferase] S-succinyldihydrolipoyllysine + CO2 (R01700, EC 1.2.4.2). Catalysed by multifunctional 2-oxoglutarate metabolism enzyme: GO592_19660.
2) [Dihydrolipoyllysine-residue succinyltransferase] S-succinyldihydrolipoyllysine => Succinyl-CoA + Enzyme N6-(dihydrolipoyl)lysine. Succinyl-CoA + Enzyme N6-(dihydrolipoyl)lysine <=> CoA + [Dihydrolipoyllysine-residue succinyltransferase] S-succinyldihydrolipoyllysine (R02570, EC 2.3.1.61). Catalysed by multifunctional 2-oxoglutarate metabolism enzyme: GO592_19660.
3) Enzyme N6-(dihydrolipoyl)lysine <=> Enzyme N6-(lipoyl)lysine. Enzyme N6-(dihydrolipoyl)lysine + NAD+ <=> Enzyme N6-(lipoyl)lysine + NADH + H+ (R07618, EC 1.8.1.4). Catalysed by dihydrolipoyl dehydrogenase: lpdA (GO592_00385), lpdA (GO592_03865), lpdA (GO592_23260), lpdA (GO592_32580), lpdA (GO592_33520).
4) Succinyl-CoA <=> Succinate. ATP + Succinate + CoA <=> ADP + Orthophosphate + Succinyl-CoA (R00405, EC 6.2.1.5). Catalysed by succinyl-CoA synthetase alpha subunit: sucD (GO592_21865); succinyl-CoA synthetase beta subunit: sucC (GO592_21870).
5) Succinate <=> Fumarate. Quinone + Succinate <=> Hydroquinone + Fumarate (R02164, EC 1.3.5.1). Catalysed by succinate dehydrogenase cytochrome b subunit: sdhC (GO592_18385); succinate dehydrogenase iron-sulfur subunit: GO592_39100; succinate dehydrogenase subunit C: GO592_39105.
6) Fumarate <=> (S)-Malate. Reaction R01082.
